ATP-driven transport in an organism or community that the file does not name
Subsystem of SRR9206302.asm1 (Gibbons-Lab/2021_microbiome_course_data), a genome-scale metabolic model of an organism or community that the file does not name. It holds 10 reactions and 4 genes.
The model file names no subsystems; reactions are grouped by the subsystem or pathway that their identifiers have in BiGG, VMH, KEGG or MetaCyc, so a group may be only a fragment of its pathway.

1. L-arginine transport via ABC system, EC 3.6.3.21
   L-Arginine [extracellular space] + ATP [cytosol] + H2O [cytosol] → ADP [cytosol] + L-Arginine [cytosol] + H+ [cytosol] + Phosphate [cytosol]
   Genes: k141_45_130 or k141_46_29

2. L-asparagine transport via ABC system
   L-Asparagine [extracellular space] + ATP [cytosol] + H2O [cytosol] → ADP [cytosol] + L-Asparagine [cytosol] + H+ [cytosol] + Phosphate [cytosol]
   Genes: k141_45_130 or k141_46_29

3. Glycine transport via ABC system
   ATP [cytosol] + Glycine [extracellular space] + H2O [cytosol] → ADP [cytosol] + Glycine [cytosol] + H+ [cytosol] + Phosphate [cytosol]
   Genes: k141_45_130 or k141_46_29

4. L-lysine transport via ABC system, EC 3.6.3.21
   ATP [cytosol] + H2O [cytosol] + L-Lysine [extracellular space] → ADP [cytosol] + H+ [cytosol] + L-Lysine [cytosol] + Phosphate [cytosol]
   Genes: k141_45_130 or k141_46_29

5. NAabc
   ATP [cytosol] + H2O [cytosol] + Sodium [extracellular space] → ADP [cytosol] + H+ [cytosol] + Sodium [cytosol] + Phosphate [cytosol]
   Genes: k141_45_62

6. PHEabc
   ATP [cytosol] + H2O [cytosol] + L-Phenylalanine [extracellular space] → ADP [cytosol] + H+ [cytosol] + L-Phenylalanine [cytosol] + Phosphate [cytosol]
   Genes: k141_45_130 or k141_46_29

7. L-serine transport via ABC system
   ATP [cytosol] + H2O [cytosol] + L-Serine [extracellular space] → ADP [cytosol] + H+ [cytosol] + Phosphate [cytosol] + L-Serine [cytosol]
   Genes: k141_45_130 or k141_46_29

8. L-threonine transport via ABC system
   ATP [cytosol] + H2O [cytosol] + L-Threonine [extracellular space] → ADP [cytosol] + H+ [cytosol] + Phosphate [cytosol] + L-Threonine [cytosol]
   Genes: k141_23_19 or k141_45_130 or k141_46_29

9. TRPabc
   ATP [cytosol] + H2O [cytosol] + L-Tryptophan [extracellular space] → ADP [cytosol] + H+ [cytosol] + Phosphate [cytosol] + L-Tryptophan [cytosol]
   Genes: k141_45_130 or k141_46_29

10. TYRabc
   ATP [cytosol] + H2O [cytosol] + L-Tyrosine [extracellular space] → ADP [cytosol] + H+ [cytosol] + Phosphate [cytosol] + L-Tyrosine [cytosol]
   Genes: k141_45_130 or k141_46_29

Genes: k141_45_130, k141_46_29, k141_45_62, k141_23_19